One subsystem of protein (wtscott31/megasphaera-mjr8396c-gem), a genome-scale metabolic model of Bifidobacterium adolescentis: 41 reactions and 7 genes.

1. L-Leucine:2-oxoglutarate aminotransferase, EC 2.6.1.42
   2-Oxoglutarate + L-Leucine <=> L-Glutamate + 4MOP  (cytosol)
   Genes: WP_003809399.1

2. L-Valine:2-oxoglutarate aminotransferase, EC 2.6.1.42
   2-Oxoglutarate + L-Valine <=> L-Glutamate + 3-Methyl-2-oxobutanoate  (cytosol)
   Genes: WP_003809399.1

3. L-Isoleucine:2-oxoglutarate aminotransferase, EC 2.6.1.42
   2-Oxoglutarate + L-Isoleucine <=> L-Glutamate + 3MOP  (cytosol)
   Genes: WP_003809399.1

4. Butyryl-[acyl-carrier protein]:malonyl-CoA C-acyltransferase(decarboxylating, oxoacyl- and enoyl-reducing), EC 2.3.1.85, 2.3.1.86
   H+ + NADH + But-2-enoyl-[acyl-carrier protein] => NAD + Butyryl-ACP  (cytosol)
   Genes: WP_003809451.1 or WP_033499457.1 or WP_038444020.1 or WP_038444429.1 or WP_038445168.1

5. butyryl-[acyl-carrier protein]:malonyl-[acyl-carrier-protein] C-acyltransferase (decarboxylating), EC 2.3.1.85, 2.3.1.86
   H+ + Butyryl-ACP + Malonyl-acyl-carrierprotein- => CO2 + 3-Oxohexanoyl-[acp] + ACP  (cytosol)
   Genes: WP_003809451.1 or WP_033499457.1 or WP_038444429.1 or WP_038445168.1

6. (3R)-3-Hydroxyhexanoyl-[acyl-carrier-protein]:NADP+ oxidoreductase, EC 2.3.1.85, 2.3.1.86
   NADP + D-3-Hydroxyhexanoyl-[acp] <=> H+ + NADPH + 3-Oxohexanoyl-[acp]  (cytosol)
   Genes: WP_003809451.1 or WP_033499457.1 or WP_038444020.1 or WP_038444429.1 or WP_038445168.1

7. Dodecanoyl-[acyl-carrier protein]:malonyl-CoA C-acyltransferase(decarboxylating, oxoacyl- and enoyl-reducing), EC 2.3.1.85, 2.3.1.86
   H+ + NADH + (2E)-Dodecenoyl-[acp] => NAD + Dodecanoyl-ACP  (cytosol)
   Genes: WP_003809451.1 or WP_033499457.1 or WP_038444020.1 or WP_038444429.1 or WP_038445168.1

8. dodecanoyl-[acyl-carrier-protein]:malonyl-[acyl-carrier-protein] C-acyltransferase (decarboxylating), EC 2.3.1.85, 2.3.1.86
   H+ + Dodecanoyl-ACP + Malonyl-acyl-carrierprotein- => CO2 + 3-oxotetradecanoyl-acp + ACP  (cytosol)
   Genes: WP_003809451.1 or WP_033499457.1 or WP_038444429.1 or WP_038445168.1

9. (3R)-3-Hydroxytetradecanoyl-[acyl-carrier-protein]:NADP+ oxidoreductase, EC 2.3.1.85, 2.3.1.86
   NADP + HMA <=> H+ + NADPH + 3-oxotetradecanoyl-acp  (cytosol)
   Genes: WP_003809451.1 or WP_033499457.1 or WP_038444020.1 or WP_038444429.1 or WP_038445168.1

10. Dodecanoyl-[acyl-carrier-protein] hydrolase, EC 3.1.2.21
   H2O + Dodecanoyl-ACP => H+ + ACP + ddca  (cytosol)
   Genes: WP_038445502.1

11. (3R)-3-Hydroxybutanoyl-[acyl-carrier-protein] hydro-lyase, EC 2.3.1.85, 2.3.1.86
   D-3-Hydroxyhexanoyl-[acp] <=> H2O + (2E)-Hexenoyl-[acp]  (cytosol)
   Genes: WP_003809451.1 or WP_033499457.1 or WP_038444020.1 or WP_038444429.1 or WP_038445168.1

12. Hexanoyl-[acyl-carrier protein]:malonyl-CoA C-acyltransferase(decarboxylating, oxoacyl- and enoyl-reducing), EC 2.3.1.85, 2.3.1.86
   H+ + NADH + (2E)-Hexenoyl-[acp] => NAD + Hexanoyl-ACP  (cytosol)
   Genes: WP_003809451.1 or WP_033499457.1 or WP_038444020.1 or WP_038444429.1 or WP_038445168.1

13. hexanoyl-[acyl-carrier protein]:malonyl-[acyl-carrier-protein] C-acyltransferase (decarboxylating), EC 2.3.1.85, 2.3.1.86
   H+ + Hexanoyl-ACP + Malonyl-acyl-carrierprotein- => CO2 + 3-oxooctanoyl-acp + ACP  (cytosol)
   Genes: WP_003809451.1 or WP_033499457.1 or WP_038444429.1 or WP_038445168.1

14. (3R)-3-Hydroxyoctanoyl-[acyl-carrier-protein]:NADP+ oxidoreductase, EC 2.3.1.85, 2.3.1.86
   NADP + (R)-3-Hydroxyoctanoyl-[acyl-carrier protein] <=> H+ + NADPH + 3-oxooctanoyl-acp  (cytosol)
   Genes: WP_003809451.1 or WP_033499457.1 or WP_038444020.1 or WP_038444429.1 or WP_038445168.1

15. Hexanoyl-[acyl-carrier protein]:oxoacyl- and enoyl-reducing and thioester-hydrolysing), EC 2.3.1.85, 2.3.1.86
   H+ + NADPH + (2E)-Hexenoyl-[acp] => NADP + Hexanoyl-ACP  (cytosol)
   Genes: WP_003809451.1 or WP_033499457.1 or WP_038444020.1 or WP_038444429.1 or WP_038445168.1

16. (3R)-3-Hydroxypalmitoyl-[acyl-carrier-protein] hydro-lyase, EC 2.3.1.85, 2.3.1.86
   R-3-hydroxypalmitoyl-acyl-carrierprotein- <=> H2O + (2E)-Hexadecenoyl-[acp]  (cytosol)
   Genes: WP_003809451.1 or WP_033499457.1 or WP_038444020.1 or WP_038444429.1 or WP_038445168.1

17. Hexadecanoyl-[acyl-carrier protein]:malonyl-CoA C-acyltransferase(decarboxylating, oxoacyl- and enoyl-reducing), EC 2.3.1.85, 2.3.1.86
   H+ + NADH + (2E)-Hexadecenoyl-[acp] => NAD + hexadecanoyl-acp  (cytosol)
   Genes: WP_003809451.1 or WP_033499457.1 or WP_038444020.1 or WP_038444429.1 or WP_038445168.1

18. Hexadecanoyl-[acyl-carrier protein:malonyl-CoA C-acyltransferase(decarboxylating, oxoacyl- and enoyl-reducing and thioester-hydrolysing), EC 2.3.1.85, 2.3.1.86
   H+ + NADPH + (2E)-Hexadecenoyl-[acp] => NADP + hexadecanoyl-acp  (cytosol)
   Genes: WP_003809451.1 or WP_033499457.1 or WP_038444020.1 or WP_038444429.1 or WP_038445168.1

19. (3R)-3-Hydroxybutanoyl-[acyl-carrier-protein] hydro-lyase, EC 2.3.1.85, 2.3.1.86
   (R)-3-Hydroxyoctanoyl-[acyl-carrier protein] => H2O + (2E)-Octenoyl-[acp]  (cytosol)
   Genes: WP_003809451.1 or WP_033499457.1 or WP_038444020.1 or WP_038444429.1 or WP_038445168.1

20. Octanoyl-[acyl-carrier protein]:malonyl-CoA C-acyltransferase(decarboxylating, oxoacyl- and enoyl-reducing), EC 2.3.1.85, 2.3.1.86
   H+ + NADH + (2E)-Octenoyl-[acp] => NAD + Octanoyl-ACP  (cytosol)
   Genes: WP_003809451.1 or WP_033499457.1 or WP_038444020.1 or WP_038444429.1 or WP_038445168.1

21. Octanoyl-[acyl-carrier protein]:malonyl-[acyl-carrier-protein] C-acyltransferase (decarboxylating), EC 2.3.1.85, 2.3.1.86
   H+ + Octanoyl-ACP + Malonyl-acyl-carrierprotein- => CO2 + 3-oxodecanoyl-acp + ACP  (cytosol)
   Genes: WP_003809451.1 or WP_033499457.1 or WP_038444429.1 or WP_038445168.1

22. (3R)-3-Hydroxydecanoyl-[acyl-carrier-protein]:NADP+ oxidoreductase, EC 2.3.1.85, 2.3.1.86
   H+ + NADPH + 3-oxodecanoyl-acp => NADP + (R)-3-Hydroxydecanoyl-[acyl-carrier protein]  (cytosol)
   Genes: WP_003809451.1 or WP_033499457.1 or WP_038444020.1 or WP_038444429.1 or WP_038445168.1

23. (3R)-3-Hydroxybutanoyl-[acyl-carrier-protein] hydro-lyase, EC 2.3.1.85, 2.3.1.86
   (R)-3-Hydroxydecanoyl-[acyl-carrier protein] <=> H2O + (2E)-Decenoyl-[acp]  (cytosol)
   Genes: WP_003809451.1 or WP_033499457.1 or WP_038444020.1 or WP_038444429.1 or WP_038445168.1

24. Decanoyl-[acyl-carrier protein]:malonyl-CoA C-acyltransferase(decarboxylating, oxoacyl- and enoyl-reducing), EC 2.3.1.85, 2.3.1.86
   H+ + NADH + (2E)-Decenoyl-[acp] => NAD + Decanoyl-ACP  (cytosol)
   Genes: WP_003809451.1 or WP_033499457.1 or WP_038444020.1 or WP_038444429.1 or WP_038445168.1

25. Decanoyl-[acyl-carrier protein]:malonyl-[acyl-carrier-protein] C-acyltransferase (decarboxylating), EC 2.3.1.85, 2.3.1.86
   H+ + Decanoyl-ACP + Malonyl-acyl-carrierprotein- => CO2 + 3-oxododecanoyl-acp + ACP  (cytosol)
   Genes: WP_003809451.1 or WP_033499457.1 or WP_038444429.1 or WP_038445168.1

26. (3R)-3-Hydroxydodecanoyl-[acyl-carrier-protein]:NADP+ oxidoreductase, EC 2.3.1.85, 2.3.1.86
   NADP + D-3-Hydroxydodecanoyl-[acp] <=> H+ + NADPH + 3-oxododecanoyl-acp  (cytosol)
   Genes: WP_003809451.1 or WP_033499457.1 or WP_038444020.1 or WP_038444429.1 or WP_038445168.1

27. fatty-acyl-ACP hydrolase, EC 3.1.2.14
   H2O + Decanoyl-ACP => H+ + ACP + Decanoate  (cytosol)

28. Decanoyl-[acyl-carrier protein]:malonyl-CoA C-acyltransferase(decarboxylating, oxoacyl- and enoyl-reducing and thioester-hydrolysing), EC 2.3.1.85, 2.3.1.86
   H+ + NADPH + (2E)-Decenoyl-[acp] => NADP + Decanoyl-ACP  (cytosol)
   Genes: WP_003809451.1 or WP_033499457.1 or WP_038444020.1 or WP_038444429.1 or WP_038445168.1

29. fatty-acyl-ACP hydrolase, EC 3.1.2.14
   H2O + Octanoyl-ACP => H+ + ACP + octanoate  (cytosol)

30. Octanoyl-[acyl-carrier protein]:malonyl-CoA C-acyltransferase(decarboxylating, oxoacyl- and enoyl-reducing and thioester-hydrolysing), EC 2.3.1.85, 2.3.1.86
   H+ + NADPH + (2E)-Octenoyl-[acp] => NADP + Octanoyl-ACP  (cytosol)
   Genes: WP_003809451.1 or WP_033499457.1 or WP_038444020.1 or WP_038444429.1 or WP_038445168.1

31. (3R)-3-Hydroxypalmitoyl-[acyl-carrier-protein] hydro-lyase, EC 2.3.1.85, 2.3.1.86
   HMA <=> H2O + (2E)-Tetradecenoyl-[acp]  (cytosol)
   Genes: WP_003809451.1 or WP_033499457.1 or WP_038444020.1 or WP_038444429.1 or WP_038445168.1

32. Tetradecanoyl-[acyl-carrier protein]:malonyl-CoA C-acyltransferase(decarboxylating, oxoacyl- and enoyl-reducing), EC 2.3.1.85, 2.3.1.86
   H+ + NADH + (2E)-Tetradecenoyl-[acp] => NAD + Myristoyl-ACP  (cytosol)
   Genes: WP_003809451.1 or WP_033499457.1 or WP_038444020.1 or WP_038444429.1 or WP_038445168.1

33. Tetradecanoyl-[acyl-carrier protein]:malonyl-[acyl-carrier-protein] C-acyltransferase (decarboxylating), EC 2.3.1.85, 2.3.1.86
   H+ + Myristoyl-ACP + Malonyl-acyl-carrierprotein- => CO2 + 3-oxohexadecanoyl-acp + ACP  (cytosol)
   Genes: WP_003809451.1 or WP_033499457.1 or WP_038444429.1 or WP_038445168.1

34. (3R)-3-Hydroxypalmitoyl-[acyl-carrier-protein]:NADP+ oxidoreductase, EC 2.3.1.85, 2.3.1.86
   NADP + R-3-hydroxypalmitoyl-acyl-carrierprotein- <=> H+ + NADPH + 3-oxohexadecanoyl-acp  (cytosol)
   Genes: WP_003809451.1 or WP_033499457.1 or WP_038444020.1 or WP_038444429.1 or WP_038445168.1

35. fatty-acyl-ACP hydrolase, EC 3.1.2.14
   H2O + Myristoyl-ACP => H+ + ACP + Myristic acid  (cytosol)

36. Tetradecanoyl-[acyl-carrier protein]:malonyl-CoA C-acyltransferase(decarboxylating, oxoacyl- and enoyl-reducing and thioester-hydrolysing), EC 2.3.1.85, 2.3.1.86
   H+ + NADPH + (2E)-Tetradecenoyl-[acp] => NADP + Myristoyl-ACP  (cytosol)
   Genes: WP_003809451.1 or WP_033499457.1 or WP_038444020.1 or WP_038444429.1 or WP_038445168.1

37. (3R)-3-Hydroxybutanoyl-[acyl-carrier protein]:NADP+ oxidoreductase, EC 2.3.1.85, 2.3.1.86
   NADP + (R)-3-Hydroxybutanoyl-[acyl-carrier protein] <=> H+ + NADPH + Acetoacetyl-ACP  (cytosol)
   Genes: WP_003809451.1 or WP_033499457.1 or WP_038444020.1 or WP_038444429.1 or WP_038445168.1

38. Acyl-[acyl-carrier-protein]:malonyl-[acyl-carrier-protein] C-acyltransferase (decarboxylating), EC 2.3.1.85, 2.3.1.86
   H+ + Malonyl-acyl-carrierprotein- + Acetyl-ACP => CO2 + Acetoacetyl-ACP + ACP  (cytosol)
   Genes: WP_003809451.1 or WP_033499457.1 or WP_038444429.1 or WP_038445168.1

39. Dodecanoyl-[acyl-carrier protein]: malonyl-CoA C-acyltransferase(decarboxylating, oxoacyl- and enoyl-reducing and thioester-hydrolysing), EC 2.3.1.85, 2.3.1.86
   H+ + NADPH + (2E)-Dodecenoyl-[acp] => NADP + Dodecanoyl-ACP  (cytosol)
   Genes: WP_003809451.1 or WP_033499457.1 or WP_038444020.1 or WP_038444429.1 or WP_038445168.1

40. fatty-acyl-ACP hydrolase, EC 3.1.2.14
   H2O + Octadecanoyl-ACP => H+ + ACP + ocdca  (cytosol)

41. RXN-9548, EC 3.1.2.14
   H2O + Stearoyl-[acyl-carrier protein] => H+ + ACP + ocdca  (cytosol)

Genes: WP_003809399.1, WP_003809451.1, WP_033499457.1, WP_038444020.1, WP_038444429.1, WP_038445168.1, WP_038445502.1

Subsystem: anteiso-branched-chain fatty acid biosynthesis